Glycerophospholipid metabolism in Escherichia coli (genome 562.63049)
Subsystem of BiGGr 562_63049, a genome-scale metabolic model of Escherichia coli (genome 562.63049). It holds 39 reactions and 11 genes.
The model file names no subsystems; reactions are grouped by the subsystem or pathway that their identifiers have in BiGG, VMH, KEGG or MetaCyc, so a group may be only a fragment of its pathway.

1. Glycerophosphodiester phosphodiesterase (Glycerophosphocholine), EC 3.1.4.2, 3.1.4.46
   choline alfoscerate + H2O -> choline + sn-glycerol 3-phosphate(2-) + hydron  (cytosol)
   Genes: FCEPGJIK_02162
   Rhea 16061

2. CDP-diacylglycerol synthetase (n-C16:0), EC 2.7.7.41
   CTP(4-) + hydron + 1,2-dihexadecanoyl-sn-glycerol-3-phosphate(2-) -> CDP-dipalmitoyl-sn-glycerol(2-) + diphosphate(3-)  (cytosol)
   Genes: FCEPGJIK_00892

3. CDP-Diacylglycerol pyrophostatase (n-C16:0), EC 3.6.1.26
   CDP-dipalmitoyl-sn-glycerol(2-) + H2O -> cytidine 5'-monophosphate(2-) + 2 hydron + 1,2-dihexadecanoyl-sn-glycerol-3-phosphate(2-)  (cytosol)
   Genes: FCEPGJIK_01586

4. aldose reductase (acetol)
   hydroxyacetone + hydron + NADH(2-) -> (R)-propane-1,2-diol + NAD(1-)  (cytosol)
   Genes: FCEPGJIK_01552

5. Phosphatidate phosphatase (n-C16:0), EC 3.1.3.4
   H2O + 1,2-dihexadecanoyl-sn-glycerol-3-phosphate(2-) -> 1,2-dipalmitoyl-sn-glycerol + phosphate  (cytosol)
   Genes: FCEPGJIK_03909
   Rhea 43236

6. diacylglycerol kinase (n-C16:0), EC 2.7.1.107
   1,2-dipalmitoyl-sn-glycerol + ATP(4-) -> ADP(3-) + hydron + 1,2-dihexadecanoyl-sn-glycerol-3-phosphate(2-)  (cytosol)
   Genes: FCEPGJIK_01423
   Rhea 63324

7. Glycerophosphodiester phosphodiesterase (Glycerophosphoinositol), EC 3.1.4.44
   1-(sn-glycero-3-O-phosphonato)-1D-myo-inositol + H2O -> sn-glycerol 3-phosphate(2-) + hydron + myo-inositol  (cytosol)
   Genes: FCEPGJIK_02162
   Rhea 16501

8. Glycerophosphodiester phosphodiesterase (Glycerophosphocholine), EC 3.1.4.2, 3.1.4.46
   choline alfoscerate + H2O -> choline + sn-glycerol 3-phosphate(2-) + hydron  (periplasm)
   Genes: FCEPGJIK_03421
   Rhea 16061

9. Glycerophosphodiester phosphodiesterase (Glycerophosphoinositol), EC 3.1.4.44
   1-(sn-glycero-3-O-phosphonato)-1D-myo-inositol + H2O -> sn-glycerol 3-phosphate(2-) + hydron + myo-inositol  (periplasm)
   Genes: FCEPGJIK_03421
   Rhea 16501

10. Glycerophosphodiester phosphodiesterase (Glycerophosphoserine), EC 3.1.4.46
   sn-glycero-3-phosphoserine(1-) + H2O -> sn-glycerol 3-phosphate(2-) + hydron + L-serine  (periplasm)
   Genes: FCEPGJIK_03421
   Rhea 29875

11. Glycerophosphodiester phosphodiesterase (Glycerophosphoglycerol), EC 3.1.4.46
   sn-glycero-3-phosphoglycerol(1-) + H2O -> sn-glycerol 3-phosphate(2-) + glycerol + hydron  (cytosol)
   Genes: FCEPGJIK_02162
   Rhea 29907

12. Lysophospholipase L2 (2-acylglycerophosphoethanolamine, n-C14:0)
   PE(0:0/14:0) + H2O -> glycerophosphatidylethanolamine + hydron + tetradecanoate  (cytosol)
   Genes: FCEPGJIK_01742

13. Glycerophosphodiester phosphodiesterase (Glycerophosphoethanolamine), EC 3.1.4.2, 3.1.4.46
   glycerophosphatidylethanolamine + H2O -> ethanolaminium(1+) + sn-glycerol 3-phosphate(2-) + hydron  (cytosol)
   Genes: FCEPGJIK_02162

14. Phospholipase A1 (phosphatidylethanolamine, n-C16:0) (periplasm), EC 3.1.1.32
   H2O + 1,2-dihexadecanoyl-sn-glycero-3-phosphoethanolamine zwitterion -> 2-hexadecanoyl-sn-glycero-3-phosphoethanolamine zwitterion + hydron + hexadecanoate  (periplasm)
   Genes: FCEPGJIK_01746

15. Lysophospholipase L2 (2-acylglycerophosphoethanolamine, n-C18:0), EC 3.1.1.5
   2-octadecanoyl-sn-glycero-3-phosphoethanolamine + H2O -> glycerophosphatidylethanolamine + hydron + octadecanoate  (cytosol)
   Genes: FCEPGJIK_01742

16. 2-acyl-glycerophospho-ethanolamine acyltransferase (n-C18:0), EC 2.3.1.40
   2-octadecanoyl-sn-glycero-3-phosphoethanolamine + ATP(4-) + octadecanoate -> adenosine 5'-monophosphate(2-) + 1,2-distearoylphosphatidylethanolamine zwitterion + diphosphate(3-)  (cytosol)
   Genes: FCEPGJIK_02804

17. Phospholipase A1 (phosphatidylethanolamine, n-C18:0) (periplasm), EC 3.1.1.32
   H2O + 1,2-distearoylphosphatidylethanolamine zwitterion -> 2-octadecanoyl-sn-glycero-3-phosphoethanolamine + hydron + octadecanoate  (periplasm)
   Genes: FCEPGJIK_01746

18. Phosphatidate phosphatase (periplasmic, n-C14:0)
   H2O + 1,2-dimyrsitoylphosphatidate(2-) -> 1,2 ditetradecanoylglycerol + phosphate  (periplasm)
   Genes: FCEPGJIK_03909

19. Phosphatidate phosphatase (periplasmic, n-C16:0), EC 3.1.3.4
   H2O + 1,2-dihexadecanoyl-sn-glycerol-3-phosphate(2-) -> 1,2-dipalmitoyl-sn-glycerol + phosphate  (periplasm)
   Genes: FCEPGJIK_03909
   Rhea 43236

20. Glycerophosphodiester phosphodiesterase (Glycerophosphoserine), EC 3.1.4.46
   sn-glycero-3-phosphoserine(1-) + H2O -> sn-glycerol 3-phosphate(2-) + hydron + L-serine  (cytosol)
   Genes: FCEPGJIK_02162
   Rhea 29875

21. Lysophospholipase L1 (2-acylglycerophosphoglycerol, n-C18:0) (periplasm)
   1-octadecanoyl-sn-glycero-3-phospho-(1'-sn-glycerol)(1-) + H2O -> sn-glycero-3-phosphoglycerol(1-) + hydron + octadecanoate  (periplasm)
   Genes: FCEPGJIK_00590

22. Glycerophosphodiester phosphodiesterase (Glycerophosphoglycerol), EC 3.1.4.46
   sn-glycero-3-phosphoglycerol(1-) + H2O -> sn-glycerol 3-phosphate(2-) + glycerol + hydron  (periplasm)
   Genes: FCEPGJIK_03421
   Rhea 29907

23. Lysophospholipase L1 (2-acylglycerophosphoglycerol, n-C16:0) (periplasm)
   1-hexadecanoyl-sn-glycero-3-phospho-(1'-sn-glycerol)(1-) + H2O -> sn-glycero-3-phosphoglycerol(1-) + hydron + hexadecanoate  (periplasm)
   Genes: FCEPGJIK_00590

24. Phospholipase A2 (phosphatidylethanolamine, n-C16:0) (periplasm)
   H2O + 1,2-dihexadecanoyl-sn-glycero-3-phosphoethanolamine zwitterion -> 1-hexadecanoyl-sn-glycero-3-phosphoethanolamine zwitterion + hydron + hexadecanoate  (periplasm)
   Genes: FCEPGJIK_01746
   Rhea 62100

25. Lysophospholipase L1 (2-acylglycerophosphoethanolamine, n-C16:0) (periplasm)
   1-hexadecanoyl-sn-glycero-3-phosphoethanolamine zwitterion + H2O -> glycerophosphatidylethanolamine + hydron + hexadecanoate  (periplasm)
   Genes: FCEPGJIK_00590

26. Glycerophosphodiester phosphodiesterase (Glycerophosphoethanolamine), EC 3.1.4.2, 3.1.4.46
   glycerophosphatidylethanolamine + H2O -> ethanolaminium(1+) + sn-glycerol 3-phosphate(2-) + hydron  (periplasm)
   Genes: FCEPGJIK_03421

27. Lysophospholipase L1 (2-acylglycerophosphotidate, n-C18:0) (periplasm), EC 3.1.1.5
   1-stearoyl-sn-glycero-3-phosphate(2-) + H2O -> sn-glycerol 3-phosphate(2-) + hydron + octadecanoate  (periplasm)
   Genes: FCEPGJIK_00590

28. Lysophospholipase L1 (2-acylglycerophosphoethanolamine, n-C14:0) (periplasm)
   1-myristoyl-sn-glycero-3-phosphoethanolamine zwitterion + H2O -> glycerophosphatidylethanolamine + hydron + tetradecanoate  (periplasm)
   Genes: FCEPGJIK_00590

29. Lysophospholipase L1 (2-acylglycerophosphoglycerol, n-C14:0) (periplasm)
   1-tetradecanoyl-sn-glycero-3-phospho-(1'-sn-glycerol)(1-) + H2O -> sn-glycero-3-phosphoglycerol(1-) + hydron + tetradecanoate  (periplasm)
   Genes: FCEPGJIK_00590

30. Lysophospholipase L2 (2-acylglycerophosphoethanolamine, n-C16:0), EC 3.1.1.5
   2-hexadecanoyl-sn-glycero-3-phosphoethanolamine zwitterion + H2O -> glycerophosphatidylethanolamine + hydron + hexadecanoate  (cytosol)
   Genes: FCEPGJIK_01742

31. 2-acyl-glycerophospho-ethanolamine acyltransferase (n-C16:0), EC 2.3.1.40
   2-hexadecanoyl-sn-glycero-3-phosphoethanolamine zwitterion + ATP(4-) + hexadecanoate -> adenosine 5'-monophosphate(2-) + 1,2-dihexadecanoyl-sn-glycero-3-phosphoethanolamine zwitterion + diphosphate(3-)  (cytosol)
   Genes: FCEPGJIK_02804

32. Phospholipase A2 (phosphatidate, n-C16:0) (periplasm), EC 3.1.1.4
   H2O + 1,2-dihexadecanoyl-sn-glycerol-3-phosphate(2-) -> 1-palmitoyl-sn-glycerol 3-phosphate(2-) + hydron + hexadecanoate  (periplasm)
   Genes: FCEPGJIK_01746
   Rhea 63304

33. Lysophospholipase L1 (2-acylglycerophosphotidate, n-C16:0) (periplasm), EC 3.1.1.5
   1-palmitoyl-sn-glycerol 3-phosphate(2-) + H2O -> sn-glycerol 3-phosphate(2-) + hydron + hexadecanoate  (periplasm)
   Genes: FCEPGJIK_00590
   Rhea 49092

34. Lysophospholipase L1 (2-acylglycerophosphotidate, n-C12:0) (periplasm), EC 3.1.1.5
   1-lauroyl-sn-glycerol 3-phosphate(2-) + H2O -> dodecanoate + sn-glycerol 3-phosphate(2-) + hydron  (periplasm)
   Genes: FCEPGJIK_00590

35. Lysophospholipase L1 (2-acylglycerophosphoethanolamine, n-C12:0) (periplasm)
   PE(12:0/0:0) + H2O -> dodecanoate + glycerophosphatidylethanolamine + hydron  (periplasm)
   Genes: FCEPGJIK_00590

36. Phospholipase A2 (phosphatidylethanolamine, n-C18:0) (periplasm)
   H2O + 1,2-distearoylphosphatidylethanolamine zwitterion -> 1-stearoyl-sn-glycero-3-phosphoethanolamine + hydron + octadecanoate  (periplasm)
   Genes: FCEPGJIK_01746

37. Lysophospholipase L1 (2-acylglycerophosphoethanolamine, n-C18:0) (periplasm)
   1-stearoyl-sn-glycero-3-phosphoethanolamine + H2O -> glycerophosphatidylethanolamine + hydron + octadecanoate  (periplasm)
   Genes: FCEPGJIK_00590

38. diacylglycerol kinase (n-C14:0)
   1,2 ditetradecanoylglycerol + ATP(4-) -> ADP(3-) + hydron + 1,2-dimyrsitoylphosphatidate(2-)  (cytosol)
   Genes: FCEPGJIK_01423

39. Phosphatidate phosphatase (n-C14:0)
   H2O + 1,2-dimyrsitoylphosphatidate(2-) -> 1,2 ditetradecanoylglycerol + phosphate  (cytosol)
   Genes: FCEPGJIK_03909

Genes: FCEPGJIK_02162, FCEPGJIK_03421, FCEPGJIK_01742, FCEPGJIK_01746, FCEPGJIK_02804, FCEPGJIK_00892, FCEPGJIK_03909, FCEPGJIK_01586, FCEPGJIK_01552, FCEPGJIK_00590, FCEPGJIK_01423